# Cardiolipin Biosynthesis CL(i-13:0/18:2(9Z,11Z)/i-19:0/21:0) (SMP0242220)

Organism: Homo sapiens
Category: Metabolite Pathway / Metabolic

## Description
Cardiolipin (CL) is an important component of the inner mitochondrial membrane where it constitutes about 20% of the total lipid composition. It is essential for the optimal function of numerous enzymes that are involved in mitochondrial energy metabolism (Wikipedia). Cardiolipin biosynthesis occurs mainly in the mitochondria, but there also exists an alternative synthesis route for CDP-diacylglycerol that takes place in the endoplasmic reticulum. This second route may supplement this pathway. All membrane-localized enzymes are coloured dark green in the image. First, dihydroxyacetone phosphate (or glycerone phosphate) from glycolysis is used by the cytosolic enzyme glycerol-3-phosphate dehydrogenase [NAD(+)] to synthesize sn-glycerol 3-phosphate. Second, the mitochondrial outer membrane enzyme glycerol-3-phosphate acyltransferase esterifies an acyl-group to the sn-1 position of sn-glycerol 3-phosphate to form 1-acyl-sn-glycerol 3-phosphate (lysophosphatidic acid or LPA). Third, the enzyme 1-acyl-sn-glycerol-3-phosphate acyltransferase converts LPA into phosphatidic acid (PA or 1,2-diacyl-sn-glycerol 3-phosphate) by esterifying an acyl-group to the sn-2 position of the glycerol backbone. PA is then transferred to the inner mitochondrial membrane to continue cardiolipin synthesis. Fourth, magnesium-dependent phosphatidate cytidylyltransferase catalyzes the conversion of PA into CDP-diacylglycerol. Fifth, CDP-diacylglycerol--glycerol-3-phosphate 3-phosphatidyltransferase synthesizes phosphatidylglycerophosphate (PGP). Sixth, phosphatidylglycerophosphatase and protein-tyrosine phosphatase dephosphorylates PGP to form phosphatidylglycerol (PG). Last, cardiolipin synthase catalyzes the synthesis of cardiolipin by transferring a phosphatidyl group from a second CDP-diacylglycerol to PG. It requires a divalent metal cation cofactor.

## Reactions among these elements
1. Dihydroxyacetone phosphate + NADH => Glycerol 3-phosphate + NAD; catalysed by Glycerol-3-phosphate dehydrogenase [NAD(+)], cytoplasmic (GPD1)
2. Isotridecanoyl-CoA + Glycerol 3-phosphate => Coenzyme A + LysoPA(i-13:0/0:0); catalysed by Glycerol-3-phosphate acyltransferase (GPAM)
3. LysoPA(i-13:0/0:0) + (9Z,11Z)-Octadecadienoyl-CoA => PA(i-13:0/18:2(9Z,11Z)) + Coenzyme A; catalysed by 1-Acyl-sn-glycerol-3-phosphate acyltransferase epsilon (AGPAT5)
4. Cytidine triphosphate + PA(i-13:0/18:2(9Z,11Z)) => Pyrophosphate + CDP-DG(i-13:0/18:2(9Z,11Z)); catalysed by Phosphatidate cytidylyltransferase 2 (CDS2)
5. CDP-DG(i-13:0/18:2(9Z,11Z)) + Glycerol 3-phosphate => PGP(i-13:0/18:2(9Z,11Z)) + Cytidine monophosphate; catalysed by CDP-diacylglycerol--glycerol-3-phosphate 3-phosphatidyltransferase, mitochondrial (PGS1)

## Proteins
Glycerol-3-phosphate dehydrogenase [NAD(+)], cytoplasmic (GPD1, P21695); 1-Acyl-sn-glycerol-3-phosphate acyltransferase epsilon (AGPAT5, Q9NUQ2); Phosphatidate cytidylyltransferase 2 (CDS2, O95674); CDP-diacylglycerol--glycerol-3-phosphate 3-phosphatidyltransferase, mitochondrial (PGS1, Q32NB8); Phosphatidylglycerophosphatase and protein-tyrosine phosphatase 1 (PTPMT1, Q8WUK0); Cardiolipin synthase (CRLS1, Q9UJA2); Glycerol-3-phosphate acyltransferase

## Genes in the diagram
GPAM

## Metabolites
(9Z,11Z)-Octadecadienoyl-CoA; CDP-DG(i-13:0/18:2(9Z,11Z)); Coenzyme A; Cytidine monophosphate; Cytidine triphosphate; Dihydroxyacetone phosphate; Glycerol 3-phosphate; Hydrogen Ion; Isotridecanoyl-CoA; LysoPA(i-13:0/0:0); NAD; NADH; PA(i-13:0/18:2(9Z,11Z)); PG(16:0/16:0); PGP(i-13:0/18:2(9Z,11Z)); Phosphate; Pyrophosphate; Water

## References
PMID 16678169, PMID 21173190, PMID 22409430, PMID 16460752, PMID 24549054, PMID 7772607, PMID 14702039, PMID 17974005